One subsystem of 1776047.0 (lanl/friendlyNets), a genome-scale metabolic model of Clostridium sp. C105KSO15: 32 reactions and 31 genes.
The model file names no subsystems; reactions are grouped by the subsystem or pathway that their identifiers have in BiGG, VMH, KEGG or MetaCyc, so a group may be only a fragment of its pathway.

1. ATP:cob(I)yrinic acid-a,c-diamide Cobeta-adenosyltransferase, EC 2.5.1.17
   Cob(I)yrinate diamide + ATP + H+ → Triphosphate + Adenosyl cobyrinate diamide  (cytosol)
   Genes: WP_089989807.1 or WP_089987706.1 or WP_089992701.1 or WP_038282706.1

2. adenosylcobyric acid synthase (glutamine-hydrolysing), EC 6.3.5.10
   4 H2O + 4 ATP + 4 L-Glutamine + Adenosyl cobyrinate diamide → 4 ADP + 4 Phosphate + 4 L-Glutamate + 4 H+ + Adenosylcobyric acid  (cytosol)
   Genes: WP_089987901.1

3. L-Glutamate:tRNA(Glu) ligase (AMP-forming), EC 6.1.1.17, 6.1.1.24
   tRNA-Glu + ATP + L-Glutamate → L-Glutamyl-tRNA-Glu + PPi + AMP + H+  (cytosol)
   Genes: WP_089992698.1 or WP_089992698.1

4. L-glutamate-semialdehyde: NADP+ oxidoreductase(L-glutamyl-tRNA(Glu)-forming), EC 1.2.1.70
   NADPH + H+ + L-Glutamyl-tRNA-Glu ⇌ NADP + L-Glutamate1-semialdehyde + tRNA-Glu  (cytosol)
   Genes: WP_089992262.1 or WP_089995058.1

5. (S)-4-Amino-5-oxopentanoate 4,5-aminomutase, EC 5.4.3.8
   5-Aminolevulinate ⇌ L-Glutamate1-semialdehyde  (cytosol)
   Genes: WP_089994912.1 or WP_089992270.1

6. adenosylcobyric acid:(R)-1-aminopropan-2-yl phosphate ligase, EC 6.3.1.10
   (R)-1-Aminopropan-2-yl phosphate + Adenosylcobyric acid + ATP → Adenosyl cobinamide phosphate + ADP + Phosphate + H+  (cytosol)
   Genes: WP_089987899.1

7. Adenosyl cobinamide phosphate guanyltransferase, EC 2.7.7.62
   GTP + Adenosyl cobinamide phosphate → Adenosylcobinamide-GDP + PPi + H+  (cytosol)
   Genes: WP_089987955.1

8. Adenosylcobalamin 5'-phosphate synthase, EC 2.7.8.26
   alpha-Ribazole + Adenosylcobinamide-GDP ⇌ Calomide + H+ + GMP  (cytosol)
   Genes: WP_089987898.1

9. adenosylcobyric acid:(R)-1-aminopropan-2-ol ligase (ADP-forming), EC 6.3.1.10
   1-Aminopropan-2-ol + ATP + Adenosylcobyric acid → ADP + Phosphate + H+ + Adenosyl cobinamide  (cytosol)
   Genes: WP_089987899.1

10. Adenosyl cobinamide kinase, EC 2.7.1.156
   Adenosyl cobinamide + ATP → ADP + H+ + Adenosyl cobinamide phosphate  (cytosol)
   Genes: WP_089987955.1

11. rxn04413, EC 2.7.1.156
   GTP + Adenosyl cobinamide → GDP + H+ + Adenosyl cobinamide phosphate  (cytosol)
   Genes: WP_089987955.1

12. 5-aminolevulinate hydro-lyase (adding 5-aminolevulinate and cyclizing; porphobilinogen-forming), EC 4.2.1.24
   2 5-Aminolevulinate → 2 H2O + H+ + Porphobilinogen  (cytosol)
   Genes: WP_089988265.1

13. porphobilinogen:(4-[2-carboxyethyl]-3-[carboxymethyl]pyrrol-2-yl)methyltransferase (hydrolysing), EC 2.5.1.61, 4.3.1.8
   4 Porphobilinogen + H2O → Hydroxymethylbilane + 4 NH3  (cytosol)
   Genes: WP_089992265.1 or WP_089994916.1

14. Hydroxymethylbilane hydro-lyase(cyclizing), EC 4.2.1.75
   Hydroxymethylbilane ⇌ UroporphyrinogenIII + H2O  (cytosol)
   Genes: WP_089992268.1 or WP_089994914.1

15. S-Adenosyl-L-methionine:uroporphyrin-III C-methyltransferase, EC 1.3.1.76
   Precorrin 2 + NAD ⇌ Sirohydrochlorin + NADH + 2 H+  (cytosol)
   Genes: WP_089994922.1

16. sirohydrochlorin cobalt-lyase, EC 4.99.1.3
   Co2+ + Sirohydrochlorin ⇌ Cobalt-precorrin 2 + 2 H+  (cytosol)
   Genes: WP_089992253.1 or WP_089991426.1

17. S-adenosyl-L-methionine:cobalt-factor-II C20-methyltransferase, EC 2.1.1.151
   S-Adenosyl-L-methionine + Cobalt-precorrin 2 ⇌ Cobalt-factor III + S-Adenosyl-homocysteine + H+  (cytosol)
   Genes: WP_089987961.1

18. cobalt-precorrin-4 methyltransferase, EC 2.1.1.133
   S-Adenosyl-L-methionine + Cobalt-precorrin 4 ⇌ S-Adenosyl-homocysteine + Cobalt-precorrin 5 + H+  (cytosol)
   Genes: WP_089987960.1

19. S-adenosyl-L-methionine:cobalt-precorrin-5B (C1)-methyltransferase, EC 2.1.1.195
   S-Adenosyl-L-methionine + Cobalt-precorrin 5B ⇌ Cobalt-precorrin 6 + S-Adenosyl-homocysteine + H+  (cytosol)
   Genes: WP_089987962.1

20. precorrin-3B C17-methyltransferase, EC 2.1.1.131
   Cobalt-precorrin 3 + S-Adenosyl-L-methionine ⇌ S-Adenosyl-homocysteine + Cobalt-precorrin 4  (cytosol)
   Genes: WP_089987958.1

21. S-adenosyl-L-methionine:cobalt-precorrin-7 C5-methyltransferase, EC 2.1.1.289
   S-Adenosyl-L-methionine + Cobalt-precorrin 7 ⇌ S-Adenosyl-homocysteine + H+ + Cobalt-precorrin 8  (cytosol)
   Genes: WP_089987957.1

22. precorrin-8X methylmutase, EC 5.4.1.2, 5.4.99.60
   Cobalt-precorrin 8 + 2 H+ ⇌ Cobyrinate  (cytosol)
   Genes: WP_089987902.1

23. precorrin-6A reductase, EC 1.3.1.54
   NADPH + H+ + Cobalt-precorrin 6 ⇌ Cobalt-precorrin 6B + NADP  (cytosol)
   Genes: WP_089987957.1

24. cobalt-precorrin 5A acylhydrolase, EC 3.7.1.12
   H2O + Cobalt-precorrin 5 ⇌ Cobalt-precorrin 5B + Acetaldehyde  (cytosol)
   Genes: WP_089987959.1

25. S-Adenosyl-L-methionine:uroporphyrin-III C-methyltransferase, EC 4.99.1.4
   Siroheme + 2 H+ ⇌ Sirohydrochlorin + Fe2+  (cytosol)
   Genes: WP_089994922.1

26. L-threonine-O-3-phosphate carboxy-lyase, EC 4.1.1.81
   L-Threonine phosphate + H+ → CO2 + (R)-1-Aminopropan-2-yl phosphate  (cytosol)
   Genes: WP_089987900.1

27. ATP:cobinamide Cobeta-adenosyltransferase, EC 2.5.1.17
   Cobinamide + ATP + H+ → Triphosphate + Adenosyl cobinamide  (cytosol)
   Genes: WP_089992701.1 or WP_038282706.1 or WP_089989807.1 or WP_089987706.1 or WP_089987706.1

28. ATP:cob(I)alamin Co-beta-adenosyltransferase, EC 2.5.1.17
   ATP + Cbl → Calomide + Triphosphate  (cytosol)
   Genes: WP_089989807.1 or WP_089987706.1 or WP_089992701.1 or WP_038282706.1

29. Nicotinate-nucleotide:dimethylbenzimidazole phospho-D-ribosyltransferase, EC 2.4.2.21
   Dimethylbenzimidazole + Nicotinate ribonucleotide ⇌ H+ + Niacin + alpha-Ribazole 5'-phosphate  (cytosol)
   Genes: WP_089987956.1

30. alpha-ribazole 5-phosphate phosphatase, EC 3.1.3.73
   alpha-Ribazole 5'-phosphate + H2O → alpha-Ribazole + Phosphate  (cytosol)
   Genes: WP_089992400.1

31. S-adenosyl-L-methionine:precorrin-7 C15-methyltransferase (C-12-decarboxylating), EC 2.1.1.196
   Cobalt-precorrin 7 + S-Adenosyl-L-methionine → CO2 + S-Adenosyl-homocysteine + Cobalt-precorrin 8  (cytosol)
   Genes: WP_089987957.1

32. 7(1)-hydroxychlorophyll-a:NAD+ oxidoreductase, EC 1.1.1.294
   NAD + 7(1)-Hydroxychlorophyll a → NADH + H+ + Chlorophyll b  (cytosol)

Subsystem: Porphyrin and chlorophyll metabolism